# O-Antigen nucleotide sugar biosynthesis - Halomonas sp. DN3
KEGG pathway hadn00541
Organism: Halomonas sp. DN3 (Prokaryotes > Bacteria > other Gammaproteobacteria > Halomonas)
Derived from the reference map by orthology, which does not show that the pathway is active here.
Only part of this genome's gene assignments is listed here.
Class: Metabolism > Glycan biosynthesis and metabolism

ADP-LDmanHep biosynthesis, sedoheptulose-7P => ADP-LDmanHep (module M00064, complete in this genome):
1. Sedoheptulose 7-phosphate <=> D-glycero-beta-D-manno-Heptose 7-phosphate (R05645, EC 5.3.1.28). Catalysed by D-sedoheptulose 7-phosphate isomerase: NKF27_07765.
2. D-glycero-beta-D-manno-Heptose 7-phosphate => D-glycero-beta-D-manno-Heptose 1,7-bisphosphate. ATP + D-glycero-beta-D-manno-Heptose 7-phosphate <=> ADP + D-glycero-beta-D-manno-Heptose 1,7-bisphosphate (R05646, EC 2.7.1.167). Catalysed by D-beta-D-heptose 7-phosphate kinase / D-beta-D-heptose 1-phosphate adenosyltransferase: hldE (NKF27_00090).
3. D-glycero-beta-D-manno-Heptose 1,7-bisphosphate => D-glycero-beta-D-manno-Heptose 1-phosphate. D-glycero-beta-D-manno-Heptose 1,7-bisphosphate + H2O <=> D-glycero-beta-D-manno-Heptose 1-phosphate + Orthophosphate (R05647, EC 3.1.3.82). Catalysed by D-glycero-D-manno-heptose 1,7-bisphosphate phosphatase: gmhB (NKF27_00025).
4. D-glycero-beta-D-manno-Heptose 1-phosphate => ADP-D-glycero-beta-D-manno-heptose. ATP + D-glycero-beta-D-manno-Heptose 1-phosphate <=> Diphosphate + ADP-D-glycero-beta-D-manno-heptose (R05644, EC 2.7.7.70). Catalysed by D-beta-D-heptose 7-phosphate kinase / D-beta-D-heptose 1-phosphate adenosyltransferase: hldE.
5. ADP-D-glycero-beta-D-manno-heptose <=> ADP-L-glycero-beta-D-manno-heptose (R05176, EC 5.1.3.20). Catalysed by ADP-L-glycero-D-manno-heptose 6-epimerase: rfaD (NKF27_00050).

CMP-KDO biosynthesis, ribulose-5P => CMP-KDO (module M00063, complete in this genome):
1. D-Ribulose 5-phosphate <=> D-Arabinose 5-phosphate. Reaction R01530.
2. D-Arabinose 5-phosphate => 3-Deoxy-D-manno-octulosonate 8-phosphate. 3-Deoxy-D-manno-octulosonate 8-phosphate + Orthophosphate <=> Phosphoenolpyruvate + D-Arabinose 5-phosphate + H2O (R03254, EC 2.5.1.55). Catalysed by 2-dehydro-3-deoxyphosphooctonate aldolase (KDO 8-P synthase): kdsA (NKF27_08760), kdsA (NKF27_16890).
3. 3-Deoxy-D-manno-octulosonate 8-phosphate => 3-Deoxy-D-manno-octulosonate. 3-Deoxy-D-manno-octulosonate 8-phosphate + H2O <=> 3-Deoxy-D-manno-octulosonate + Orthophosphate (R03350, EC 3.1.3.45). Catalysed by 3-deoxy-D-manno-octulosonate 8-phosphate phosphatase (KDO 8-P phosphatase): NKF27_07645.
4. 3-Deoxy-D-manno-octulosonate => CMP-3-deoxy-D-manno-octulosonate. CTP + 3-Deoxy-D-manno-octulosonate <=> Diphosphate + CMP-3-deoxy-D-manno-octulosonate (R03351, EC 2.7.7.38). Catalysed by 3-deoxy-manno-octulosonate cytidylyltransferase (CMP-KDO synthetase): kdsB (NKF27_07935), kdsB (NKF27_08765).

dTDP-L-Rha biosynthesis, Glc-1P => dTDP-L-Rha (module M00793, complete in this genome):
1. D-Glucose 1-phosphate => dTDP-glucose. dTTP + D-Glucose 1-phosphate <=> Diphosphate + dTDP-glucose (R02328, EC 2.7.7.24). Catalysed by glucose-1-phosphate thymidylyltransferase: rfbA (NKF27_19640), rfbA (NKF27_19945).
2. dTDP-glucose => dTDP-4-oxo-6-deoxy-D-glucose. dTDP-glucose <=> dTDP-4-oxo-6-deoxy-D-glucose + H2O (R06513, EC 4.2.1.46). Catalysed by dTDP-glucose 4,6-dehydratase: rfbB (NKF27_19650), rfbB (NKF27_19955).
3. dTDP-4-oxo-6-deoxy-D-glucose <=> dTDP-4-dehydro-beta-L-rhamnose (R06514, EC 5.1.3.13). Catalysed by dTDP-4-dehydrorhamnose 3,5-epimerase: rfbC (NKF27_19635), rfbC (NKF27_19940).
4. dTDP-4-dehydro-beta-L-rhamnose => dTDP-L-rhamnose. Reaction R02777.

GDP-DDmanHep biosynthesis, sedoheptulose-7P => GDP-DDmanHep (module M01028, partly present):
1. Sedoheptulose 7-phosphate <=> D-glycero-alpha-D-manno-Heptose 7-phosphate (R09769, EC 5.3.1.28). Catalysed by D-sedoheptulose 7-phosphate isomerase: NKF27_07765.
2. D-glycero-alpha-D-manno-Heptose 7-phosphate => D-glycero-alpha-D-manno-Heptose 1,7-bisphosphate. Reaction R09770.
3. D-glycero-alpha-D-manno-Heptose 1,7-bisphosphate => D-glycero-alpha-D-manno-Heptose 1-phosphate. D-glycero-alpha-D-manno-Heptose 1,7-bisphosphate + H2O <=> D-glycero-alpha-D-manno-Heptose 1-phosphate + Orthophosphate (R09771, EC 3.1.3.83). Catalysed by D-glycero-D-manno-heptose 1,7-bisphosphate phosphatase: gmhB.
4. D-glycero-alpha-D-manno-Heptose 1-phosphate => GDP-D-glycero-alpha-D-manno-heptose. Reaction R09772.

UDP-GalNAcA biosynthesis, UDP-GlcNAc => UDP-GalNAcA (module M01036, partly present):
1. UDP-N-acetyl-alpha-D-glucosamine => UDP-N-acetyl-2-amino-2-deoxy-D-glucuronate. UDP-N-acetyl-alpha-D-glucosamine + 2 NAD+ + H2O <=> UDP-N-acetyl-2-amino-2-deoxy-D-glucuronate + 2 NADH + 2 H+ (R00421, EC 1.1.1.136). Catalysed by UDP-N-acetyl-D-glucosamine/UDP-N-acetyl-D-galactosamine dehydrogenase: tviB (NKF27_12425).
2. UDP-N-acetyl-2-amino-2-deoxy-D-glucuronate <=> UDP-N-acetyl-D-galactosaminuronic acid. Reaction R08706.
3. From the substrate of step 1: UDP-N-acetyl-alpha-D-glucosamine => UDP-N-acetyl-D-galactosamine. Reaction R00418.
4. UDP-N-acetyl-D-galactosamine => UDP-N-acetyl-D-galactosaminuronic acid. UDP-N-acetyl-D-galactosamine + 2 NAD+ + H2O <=> UDP-N-acetyl-D-galactosaminuronic acid + 2 NADH + 2 H+ (R06894, EC 1.1.1.-). Catalysed by UDP-N-acetyl-D-glucosamine/UDP-N-acetyl-D-galactosamine dehydrogenase: tviB.

Further reactions:
  UDP-N-acetyl-alpha-D-glucosamine <=> UDP-N-acetyl-D-mannosamine (R00420, EC 5.1.3.14). Catalysed by UDP-N-acetylglucosamine 2-epimerase (non-hydrolysing): wecB (NKF27_03125).
  D-Glucose 1-phosphate <=> UDP-glucose. UTP + D-Glucose 1-phosphate <=> Diphosphate + UDP-glucose (R00289, EC 2.7.7.9). Catalysed by UTP--glucose-1-phosphate uridylyltransferase: galU (NKF27_09995).
  N-Acetyl-alpha-D-glucosamine 1-phosphate => UDP-N-acetyl-alpha-D-glucosamine. UTP + N-Acetyl-alpha-D-glucosamine 1-phosphate <=> Diphosphate + UDP-N-acetyl-alpha-D-glucosamine (R00416, EC 2.7.7.23). Catalysed by bifunctional UDP-N-acetylglucosamine pyrophosphorylase / glucosamine-1-phosphate N-acetyltransferase: glmU (NKF27_20955).

Modules complete in this genome:
  CMP-KDO biosynthesis, ribulose-5P => CMP-KDO (M00063)
  ADP-LDmanHep biosynthesis, sedoheptulose-7P => ADP-LDmanHep (M00064)
  dTDP-L-Rha biosynthesis, Glc-1P => dTDP-L-Rha (M00793)
